Pathway: Biosynthesis of secondary metabolites - Marinobacterium aestuarii (part 2 of 3)
KEGG pathway mars01110
Organism: Marinobacterium aestuarii (Prokaryotes > Bacteria > other Gammaproteobacteria > Marinobacterium)
Genes are placed on KEGG's reference pathway by orthology. The organism may not use every step.

Lysine biosynthesis, DAP aminotransferase pathway, aspartate => lysine (module M00527, partly present):
Step 4: (2S,4S)-4-Hydroxy-2,3,4,5-tetrahydrodipicolinate <=> 2,3,4,5-Tetrahydrodipicolinate. 2,3,4,5-Tetrahydrodipicolinate + NAD+ + H2O <=> (2S,4S)-4-Hydroxy-2,3,4,5-tetrahydrodipicolinate + NADH + H+ (R04198, EC 1.17.1.8). Catalysed by 4-hydroxy-tetrahydrodipicolinate reductase: A8C75_02390. Alternatively: 2,3,4,5-Tetrahydrodipicolinate + NADP+ + H2O <=> (2S,4S)-4-Hydroxy-2,3,4,5-tetrahydrodipicolinate + NADPH + H+ (R04199, EC 1.17.1.8). Catalysed by 4-hydroxy-tetrahydrodipicolinate reductase: A8C75_02390.
Step 5: 2,3,4,5-Tetrahydrodipicolinate <=> LL-2,6-Diaminoheptanedioate. Reaction R07613. No gene is listed for this step.
Step 6: LL-2,6-Diaminoheptanedioate <=> meso-2,6-Diaminoheptanedioate (R02735, EC 5.1.1.7). Catalysed by diaminopimelate epimerase: A8C75_01345.
Step 7: meso-2,6-Diaminoheptanedioate <=> L-Lysine. meso-2,6-Diaminoheptanedioate <=> L-Lysine + CO2 (R00451, EC 4.1.1.20). Catalysed by diaminopimelate decarboxylase: A8C75_01340, A8C75_08475, A8C75_22585.

Shikimate pathway, phosphoenolpyruvate + erythrose-4P => chorismate (module M00022, partly present):
Step 1: Phosphoenolpyruvate + D-Erythrose 4-phosphate <=> 2-Dehydro-3-deoxy-D-arabino-heptonate 7-phosphate. Phosphoenolpyruvate + D-Erythrose 4-phosphate + H2O <=> 2-Dehydro-3-deoxy-D-arabino-heptonate 7-phosphate + Orthophosphate (R01826, EC 2.5.1.54). Catalysed by 3-deoxy-7-phosphoheptulonate synthase: A8C75_06105, A8C75_09485.
Step 2: 2-Dehydro-3-deoxy-D-arabino-heptonate 7-phosphate <=> 3-Dehydroquinate. 2-Dehydro-3-deoxy-D-arabino-heptonate 7-phosphate <=> 3-Dehydroquinate + Orthophosphate (R03083, EC 4.2.3.4). Catalysed by 3-dehydroquinate synthase: A8C75_01980.
Step 3: 3-Dehydroquinate <=> 3-Dehydroshikimate. 3-Dehydroquinate <=> 3-Dehydroshikimate + H2O (R03084, EC 4.2.1.10). Catalysed by 3-dehydroquinate dehydratase II: A8C75_03240, A8C75_03715, A8C75_17150.
Step 4: 3-Dehydroshikimate <=> Shikimate. Shikimate + NADP+ <=> 3-Dehydroshikimate + NADPH + H+ (R02413, EC 1.1.1.25). Catalysed by shikimate dehydrogenase: A8C75_00135, A8C75_03235.
Step 5: Shikimate <=> Shikimate 3-phosphate. Reaction R02412. No gene is listed for this step.
Step 6: Shikimate 3-phosphate <=> 5-O-(1-Carboxyvinyl)-3-phosphoshikimate. Phosphoenolpyruvate + Shikimate 3-phosphate <=> Orthophosphate + 5-O-(1-Carboxyvinyl)-3-phosphoshikimate (R03460, EC 2.5.1.19). Catalysed by 3-phosphoshikimate 1-carboxyvinyltransferase: A8C75_08615; cyclohexadieny/prephenate dehydrogenase / 3-phosphoshikimate 1-carboxyvinyltransferase: A8C75_05015.
Step 7: 5-O-(1-Carboxyvinyl)-3-phosphoshikimate <=> Chorismate. 5-O-(1-Carboxyvinyl)-3-phosphoshikimate <=> Chorismate + Orthophosphate (R01714, EC 4.2.3.5). Catalysed by chorismate synthase: A8C75_12895.

C5 isoprenoid biosynthesis, mevalonate pathway (module M00095, partly present):
Step 1: Acetyl-CoA <=> Acetoacetyl-CoA. 2 Acetyl-CoA <=> CoA + Acetoacetyl-CoA (R00238, EC 2.3.1.16, 2.3.1.9). Catalysed by acetyl-CoA C-acetyltransferase: A8C75_06910, A8C75_10520, A8C75_22200; acetyl-CoA acyltransferase: fadA (A8C75_18700), A8C75_19260.
Step 2: Acetoacetyl-CoA + Acetyl-CoA <=> (S)-3-Hydroxy-3-methylglutaryl-CoA. (S)-3-Hydroxy-3-methylglutaryl-CoA + CoA <=> Acetyl-CoA + H2O + Acetoacetyl-CoA (R01978, EC 2.3.3.10). Catalysed by hydroxymethylglutaryl-CoA synthase: A8C75_06240.
Step 3: (S)-3-Hydroxy-3-methylglutaryl-CoA <=> (R)-Mevalonate. (R)-Mevalonate + CoA + 2 NADP+ <=> (S)-3-Hydroxy-3-methylglutaryl-CoA + 2 NADPH + 2 H+ (R02082, EC 1.1.1.34). Catalysed by hydroxymethylglutaryl-CoA reductase (NADPH): A8C75_06230.
Step 4: (R)-Mevalonate <=> (R)-5-Phosphomevalonate. ATP + (R)-Mevalonate <=> ADP + (R)-5-Phosphomevalonate (R02245, EC 2.7.1.36). Catalysed by mevalonate kinase: A8C75_06245, A8C75_06250.
Step 5: (R)-5-Phosphomevalonate <=> (R)-5-Diphosphomevalonate. Reaction R03245. No gene is listed for this step.
Step 6: (R)-5-Diphosphomevalonate <=> Isopentenyl diphosphate. ATP + (R)-5-Diphosphomevalonate <=> ADP + Orthophosphate + Isopentenyl diphosphate + CO2 (R01121, EC 4.1.1.33). Catalysed by diphosphomevalonate decarboxylase: A8C75_06255.
Step 7: Isopentenyl diphosphate <=> Dimethylallyl diphosphate (R01123, EC 5.3.3.2). Catalysed by isopentenyl-diphosphate Delta-isomerase: A8C75_06235.

Pantothenate biosynthesis, valine/L-aspartate => pantothenate (module M00119, partly present):
Step 1: L-Valine <=> 3-Methyl-2-oxobutanoic acid. Reaction R01214 (A8C75_01220), as in step 5 of module M00019.
Step 2: 3-Methyl-2-oxobutanoic acid <=> 2-Dehydropantoate. 5,10-Methylenetetrahydrofolate + 3-Methyl-2-oxobutanoic acid + H2O <=> Tetrahydrofolate + 2-Dehydropantoate (R01226, EC 2.1.2.11). Catalysed by 3-methyl-2-oxobutanoate hydroxymethyltransferase: A8C75_22185.
Step 3: 2-Dehydropantoate <=> (R)-Pantoate. (R)-Pantoate + NADP+ <=> 2-Dehydropantoate + NADPH + H+ (R02472, EC 1.1.1.169). Catalysed by 2-dehydropantoate 2-reductase: A8C75_03215, A8C75_05915.
Step 4: New starting compound: L-Aspartate <=> beta-Alanine. L-Aspartate <=> beta-Alanine + CO2 (R00489, EC 4.1.1.15). Catalysed by glutamate decarboxylase: A8C75_12010.
Step 5: (R)-Pantoate + beta-Alanine <=> Pantothenate. ATP + (R)-Pantoate + beta-Alanine <=> AMP + Diphosphate + Pantothenate (R02473, EC 6.3.2.1). Catalysed by pantoate--beta-alanine ligase: A8C75_22190.

Ornithine-ammonia cycle (module M00978, partly present):
Step 1: Ammonia <=> L-Glutamine. ATP + L-Glutamate + Ammonia <=> ADP + Orthophosphate + L-Glutamine (R00253, EC 6.3.1.2). Catalysed by glutamine synthetase: A8C75_01710, A8C75_11510, A8C75_16180, A8C75_20590, A8C75_22610.
Step 2: L-Glutamine <=> Carbamoyl phosphate. 2 ATP + L-Glutamine + HCO3- + H2O <=> 2 ADP + Orthophosphate + L-Glutamate + Carbamoyl phosphate (R00575, EC 6.3.5.5). Catalysed by carbamoyl-phosphate synthase large subunit: A8C75_22315; carbamoyl-phosphate synthase small subunit: A8C75_22320.
Step 3: Carbamoyl phosphate <=> L-Citrulline. Carbamoyl phosphate + L-Ornithine <=> Orthophosphate + L-Citrulline (R01398, EC 2.1.3.3). Catalysed by ornithine carbamoyltransferase: A8C75_06120.
Step 4: L-Citrulline <=> N-(L-Arginino)succinate. ATP + L-Citrulline + L-Aspartate <=> AMP + Diphosphate + N-(L-Arginino)succinate (R01954, EC 6.3.4.5). Catalysed by argininosuccinate synthase: A8C75_06150.
Step 5: N-(L-Arginino)succinate <=> L-Arginine. N-(L-Arginino)succinate <=> Fumarate + L-Arginine (R01086, EC 4.3.2.1). Catalysed by argininosuccinate lyase: A8C75_21660.
Step 6: L-Arginine <=> CO2 + Ammonia. Reaction R13308. No gene is listed for this step.

Tyrosine biosynthesis, chorismate => arogenate => tyrosine (module M00040, partly present):
Step 1: Chorismate <=> Prephenate (R01715, EC 5.4.99.5). Catalysed by chorismate mutase / prephenate dehydratase: A8C75_05005.
Step 2: Prephenate <=> L-Arogenate. Reaction R01731. No gene is listed for this step.
Step 3: L-Arogenate <=> L-Tyrosine. L-Arogenate + NAD+ <=> L-Tyrosine + CO2 + NADH + H+ (R00732, EC 1.3.1.43). Catalysed by cyclohexadieny/prephenate dehydrogenase / 3-phosphoshikimate 1-carboxyvinyltransferase: A8C75_05015.

Further reactions:
  trans,trans-Farnesyl diphosphate <=> Presqualene diphosphate. 2 trans,trans-Farnesyl diphosphate <=> Diphosphate + Presqualene diphosphate (R00702, EC 2.5.1.21). Catalysed by farnesyl-diphosphate farnesyltransferase: A8C75_17560.
  Presqualene diphosphate <=> Squalene. Presqualene diphosphate + NADPH + H+ <=> Diphosphate + Squalene + NADP+ (R02872, EC 2.5.1.21). Catalysed by farnesyl-diphosphate farnesyltransferase: A8C75_17560.
  3-Oxo-OPC8-CoA <=> OPC6-CoA. OPC6-CoA + Acetyl-CoA <=> CoA + 3-Oxo-OPC8-CoA (R07891, EC 2.3.1.16). Catalysed by acetyl-CoA acyltransferase: fadA, A8C75_19260.
  3-Oxo-OPC6-CoA <=> OPC4-CoA. OPC4-CoA + Acetyl-CoA <=> CoA + 3-Oxo-OPC6-CoA (R07895, EC 2.3.1.16). Catalysed by acetyl-CoA acyltransferase: fadA, A8C75_19260.
  3-Oxo-OPC4-CoA <=> (+)-7-Isojasmonic acid CoA. (+)-7-Isojasmonic acid CoA + Acetyl-CoA <=> CoA + 3-Oxo-OPC4-CoA (R07899, EC 2.3.1.16). Catalysed by acetyl-CoA acyltransferase: fadA, A8C75_19260.
  trans-Anhydromevalonate 5-phosphate <=> Isopentenyl phosphate. trans-Anhydromevalonate 5-phosphate <=> Isopentenyl phosphate + CO2 (R12895, EC 4.1.1.126). Catalysed by flavin prenyltransferase: A8C75_05565.
  (5S,6S)-6-Amino-5-hydroxycyclohexa-1,3-diene-1-carboxylate <=> (1R,6S)-6-Amino-5-oxocyclohex-2-ene-1-carboxylate (R09707, EC 5.3.3.17). Catalysed by trans-2,3-dihydro-3-hydroxyanthranilate isomerase: A8C75_07590.
  Isochorismate <=> 2-Succinyl-5-enolpyruvyl-6-hydroxy-3-cyclohexene-1-carboxylate. Isochorismate + 2-Oxoglutarate <=> 2-Succinyl-5-enolpyruvyl-6-hydroxy-3-cyclohexene-1-carboxylate + CO2 (R08165, EC 2.2.1.9). Catalysed by 2-succinyl-5-enolpyruvyl-6-hydroxy-3-cyclohexene-1-carboxylate synthase: A8C75_00940.
  Demethylmenaquinol <=> Menaquinol. Demethylmenaquinol + S-Adenosyl-L-methionine <=> Menaquinol + S-Adenosyl-L-homocysteine (R09736, EC 2.1.1.163). Catalysed by demethylmenaquinone methyltransferase / 2-methoxy-6-polyprenyl-1,4-benzoquinol methylase: A8C75_01900.
  D-Mannose 6-phosphate <=> D-Mannose 1-phosphate (R01818, EC 5.4.2.8). Catalysed by phosphomannomutase: A8C75_15040.
  D-Mannose 1-phosphate <=> GDP-mannose. GTP + D-Mannose 1-phosphate <=> Diphosphate + GDP-mannose (R00885, EC 2.7.7.13). Catalysed by mannose-1-phosphate guanylyltransferase: A8C75_04380.
  D-Glyceraldehyde 3-phosphate + Pyruvate <=> 1-Deoxy-D-xylulose 5-phosphate. Pyruvate + D-Glyceraldehyde 3-phosphate <=> 1-Deoxy-D-xylulose 5-phosphate + CO2 (R05636, EC 2.2.1.7). Catalysed by 1-deoxy-D-xylulose-5-phosphate synthase: A8C75_02120.
  Anthraniloyl-CoA <=> 2-Methylquinolin-4-ol. Anthraniloyl-CoA + 2 Malonyl-CoA <=> 2-Methylquinolin-4-ol + 3 CO2 + 3 CoA (R12049, EC 2.3.1.-). Catalysed by acyl carrier protein: A8C75_08500, A8C75_09345.
  Indoleglycerol phosphate <=> Indole. Indoleglycerol phosphate <=> Indole + D-Glyceraldehyde 3-phosphate (R02340, EC 4.2.1.20). Catalysed by tryptophan synthase alpha chain: A8C75_12810, A8C75_16005; tryptophan synthase beta chain: A8C75_12815, A8C75_16000.
  L-Methionine <=> S-Adenosyl-L-methionine. Orthophosphate + Diphosphate + S-Adenosyl-L-methionine <=> ATP + L-Methionine + H2O (R00177, EC 2.5.1.6). Catalysed by S-adenosylmethionine synthetase: A8C75_01505.
  Prephenate <=> Phenylpyruvate. Prephenate <=> Phenylpyruvate + H2O + CO2 (R01373, EC 4.2.1.51). Catalysed by prephenate dehydratase: A8C75_13425; chorismate mutase / prephenate dehydratase: A8C75_05005.
  Phenylpyruvate <=> L-Phenylalanine. L-Phenylalanine + 2-Oxoglutarate <=> Phenylpyruvate + L-Glutamate (R00694, EC 2.6.1.1, 2.6.1.9). Catalysed by aspartate aminotransferase: A8C75_14880; histidinol-phosphate aminotransferase: A8C75_05010, A8C75_07605.
  L-Ornithine <=> D-Ornithine (R00672, EC 5.1.1.12). Catalysed by ornithine racemase: A8C75_16570.
  L-Arogenate <=> L-Phenylalanine. L-Arogenate <=> L-Phenylalanine + H2O + CO2 (R00691, EC 4.2.1.51). Catalysed by prephenate dehydratase: A8C75_13425; chorismate mutase / prephenate dehydratase: A8C75_05005.
  3-Dehydroshikimate <=> 3,4-Dihydroxybenzoate. 3-Dehydroshikimate <=> 3,4-Dihydroxybenzoate + H2O (R01627, EC 4.2.1.118). Catalysed by 3-dehydroshikimate dehydratase: A8C75_03795.
  L-Glutamate + L-Cysteine => gamma-L-Glutamyl-L-cysteine. ATP + L-Glutamate + L-Cysteine <=> ADP + Orthophosphate + gamma-L-Glutamyl-L-cysteine (R00894, EC 6.3.2.2). Catalysed by glutamate---cysteine ligase: A8C75_21830.
  trans,trans-Farnesyl diphosphate <=> di-trans,poly-cis-Undecaprenyl diphosphate. trans,trans-Farnesyl diphosphate + 8 Isopentenyl diphosphate <=> di-trans,poly-cis-Undecaprenyl diphosphate + 8 Diphosphate (R06447, EC 2.5.1.31). Catalysed by undecaprenyl diphosphate synthase: A8C75_02910.
  trans,trans-Farnesyl diphosphate <=> all-trans-Octaprenyl diphosphate. trans,trans-Farnesyl diphosphate + 5 Isopentenyl diphosphate <=> all-trans-Octaprenyl diphosphate + 5 Diphosphate (R09248, EC 2.5.1.90). Catalysed by octaprenyl-diphosphate synthase: A8C75_21080.
  Acyl-carrier protein + Malonyl-CoA <=> Malonyl-[acyl-carrier protein]. Malonyl-CoA + Acyl-carrier protein <=> CoA + Malonyl-[acyl-carrier protein] (R01626, EC 2.3.1.39). Catalysed by [acyl-carrier-protein] S-malonyltransferase: A8C75_09335.
  Acetyl-CoA <=> Malonyl-CoA. ATP + Acetyl-CoA + HCO3- <=> ADP + Orthophosphate + Malonyl-CoA (R00742, EC 6.4.1.2). Catalysed by acetyl-CoA carboxylase, biotin carboxylase subunit: A8C75_03520, A8C75_17160; acetyl-CoA carboxylase carboxyl transferase subunit alpha: A8C75_02965; acetyl-CoA carboxylase carboxyl transferase subunit beta: A8C75_12805; acetyl-CoA carboxylase biotin carboxyl carrier protein: A8C75_03515, A8C75_17155.
  Acetaldehyde <=> Acetate. Acetaldehyde + NAD+ + H2O <=> Acetate + NADH + H+ (R00710, EC 1.2.1.3). Catalysed by aldehyde dehydrogenase (NAD+): A8C75_00670, A8C75_11505, A8C75_18000.
  Acetate <=> Acetyl-CoA. ATP + Acetate + CoA <=> AMP + Diphosphate + Acetyl-CoA (R00235, EC 6.2.1.1). Catalysed by acetyl-CoA synthetase: A8C75_04115, A8C75_10355.
  Propanoyl-CoA + Acetyl-CoA <=> 2-Methylacetoacetyl-CoA. Propanoyl-CoA + Acetyl-CoA <=> CoA + 2-Methylacetoacetyl-CoA (R00927, EC 2.3.1.16). Catalysed by acetyl-CoA acyltransferase: fadA, A8C75_19260.
  Acetaldehyde <=> Acetate. Acetaldehyde + NADP+ + H2O <=> Acetate + NADPH + H+ (R00711, EC 1.2.1.-). Catalysed by aldehyde dehydrogenase: A8C75_12600.
  Malonyl-CoA <=> Dodecanoyl-[acyl-carrier protein]. Malonyl-CoA + Acetyl-CoA <=> Dodecanoyl-[acyl-carrier protein] (R11671). Catalysed by 3-oxoacyl-[acyl-carrier protein] reductase: A8C75_02210, A8C75_02245, fabG (A8C75_05935), fabG (A8C75_06955), fabG (A8C75_09340), A8C75_15820, A8C75_19390; enoyl-[acyl-carrier protein] reductase I: A8C75_14425; [acyl-carrier-protein] S-malonyltransferase: A8C75_09335.
  4-Hydroxybenzoyl-CoA <=> 4-Hydroxybenzoate. 4-Hydroxybenzoyl-CoA + H2O <=> 4-Hydroxybenzoate + CoA (R01301, EC 3.1.2.23). Catalysed by 4-hydroxybenzoyl-CoA thioesterase: A8C75_04825.
  L-Aspartate <=> Oxaloacetate. L-Aspartate + 2-Oxoglutarate <=> Oxaloacetate + L-Glutamate (R00355, EC 2.6.1.1). Catalysed by aspartate aminotransferase: A8C75_14880.
  Oxaloacetate <=> Phosphoenolpyruvate. ATP + Oxaloacetate <=> ADP + Phosphoenolpyruvate + CO2 (R00341, EC 4.1.1.49). Catalysed by phosphoenolpyruvate carboxykinase (ATP): A8C75_21720.
  Pyruvate <=> Phosphoenolpyruvate. ATP + Pyruvate + H2O <=> AMP + Phosphoenolpyruvate + Orthophosphate (R00199, EC 2.7.9.2). Catalysed by pyruvate, water dikinase: A8C75_09255.
  Pyruvate <=> Phosphoenolpyruvate. ATP + Pyruvate <=> ADP + Phosphoenolpyruvate (R00200, EC 2.7.1.40). Catalysed by pyruvate kinase: A8C75_11775, A8C75_12405, A8C75_16255, A8C75_21235.
  Pyruvate <=> Acetyl-CoA. Pyruvate + CoA + NAD+ <=> Acetyl-CoA + CO2 + NADH + H+ (R00209, EC 1.2.1.104). Catalysed by pyruvate dehydrogenase E1 component: A8C75_05080, A8C75_09115; dihydrolipoyl dehydrogenase: A8C75_07520; pyruvate dehydrogenase E2 component (dihydrolipoyllysine-residue acetyltransferase): A8C75_05085.
  4-Coumarate <=> 4-Hydroxystyrene. 4-Coumarate <=> 4-Hydroxystyrene + CO2 (R02952, EC 4.1.1.102). Catalysed by flavin prenyltransferase: A8C75_05565.
  Sinapyl alcohol <=> Syringyl lignin (R03919, EC 1.11.1.21). Catalysed by catalase-peroxidase: A8C75_16130.
  (S)-4-Hydroxymandelate <=> 4-Hydroxyphenylglyoxylate. (S)-4-Hydroxymandelate + Oxygen <=> 4-Hydroxyphenylglyoxylate + Hydrogen peroxide (R06633, EC 1.1.3.46). Catalysed by 4-hydroxymandelate oxidase: A8C75_03950.
  L-Tyrosine <=> 3-(4-Hydroxyphenyl)pyruvate. L-Tyrosine + 2-Oxoglutarate <=> 3-(4-Hydroxyphenyl)pyruvate + L-Glutamate (R00734, EC 2.6.1.1, 2.6.1.9). Catalysed by aspartate aminotransferase: A8C75_14880; histidinol-phosphate aminotransferase: A8C75_05010, A8C75_07605.
  Coniferyl alcohol <=> Guaiacyl lignin (R02596, EC 1.11.1.21). Catalysed by catalase-peroxidase: A8C75_16130.
  4-Coumaryl alcohol <=> p-Hydroxyphenyl lignin (R04007, EC 1.11.1.21). Catalysed by catalase-peroxidase: A8C75_16130.
  Dimethylallyl diphosphate <=> tRNA containing 6-isopentenyladenosine. Dimethylallyl diphosphate + tRNA adenine <=> Diphosphate + tRNA containing 6-isopentenyladenosine (R01122, EC 2.5.1.75). Catalysed by tRNA dimethylallyltransferase: A8C75_17490.
  Menaquinone <=> Menaquinol. Menaquinone + H+ + NADH <=> Menaquinol + NAD+ (R02964, EC 1.6.5.2). Catalysed by NAD(P)H dehydrogenase (quinone): A8C75_13200.
  Phylloquinol <=> Phylloquinone. Phylloquinone + NADH + H+ <=> Phylloquinol + NAD+ (R03816, EC 1.6.5.2). Catalysed by NAD(P)H dehydrogenase (quinone): A8C75_13200.
  L-Valine <=> 3-Methyl-2-oxobutanoic acid. L-Valine + Pyruvate <=> 3-Methyl-2-oxobutanoic acid + L-Alanine (R01215, EC 2.6.1.66). Catalysed by alanine-synthesizing transaminase: A8C75_07325.
  L-Valine <=> 3-Methyl-2-oxobutanoic acid. L-Valine + H2O + NAD+ <=> 3-Methyl-2-oxobutanoic acid + Ammonia + NADH + H+ (R01434, EC 1.4.1.9). Catalysed by leucine dehydrogenase: A8C75_17205, A8C75_20465.
  L-Isoleucine <=> (S)-3-Methyl-2-oxopentanoic acid. L-Isoleucine + NAD+ + H2O <=> (S)-3-Methyl-2-oxopentanoic acid + Ammonia + NADH + H+ (R02196, EC 1.4.1.9). Catalysed by leucine dehydrogenase: A8C75_17205, A8C75_20465.
  2-Oxoglutarate <=> Succinyl-CoA. 2-Oxoglutarate + CoA + NAD+ <=> Succinyl-CoA + CO2 + NADH + H+ (R08549, EC 1.2.1.105). Catalysed by 2-oxoglutarate dehydrogenase E1 component: A8C75_07510; dihydrolipoyl dehydrogenase: A8C75_07520; 2-oxoglutarate dehydrogenase E2 component (dihydrolipoamide succinyltransferase): A8C75_07515.
  L-Glutamate <=> 2-Oxoglutarate. 2 L-Glutamate + NADP+ <=> L-Glutamine + 2-Oxoglutarate + NADPH + H+ (R00114, EC 1.4.1.13). Catalysed by glutamate synthase (NADPH) large chain: A8C75_01990; glutamate synthase (NADPH) small chain: A8C75_01995.
  L-Glutamate <=> L-Glutamyl 5-phosphate. ATP + L-Glutamate <=> ADP + L-Glutamyl 5-phosphate (R00239, EC 2.7.2.11). Catalysed by glutamate 5-kinase: A8C75_21060.
  L-Glutamate <=> N-Acetyl-L-glutamate. Acetyl-CoA + L-Glutamate <=> CoA + N-Acetyl-L-glutamate (R00259, EC 2.3.1.1). Catalysed by glutamate N-acetyltransferase / amino-acid N-acetyltransferase: A8C75_05310; amino-acid N-acetyltransferase: A8C75_01190.
  N-Acetyl-L-glutamate <=> N-Acetyl-L-glutamate 5-phosphate. ATP + N-Acetyl-L-glutamate <=> ADP + N-Acetyl-L-glutamate 5-phosphate (R02649, EC 2.7.2.8). Catalysed by acetylglutamate kinase: A8C75_20275.
  L-Glutamate + L-Aspartate 4-semialdehyde <=> 2-Oxoglutarate + L-2,4-Diaminobutanoate (R06977, EC 2.6.1.76). Catalysed by diaminobutyrate-2-oxoglutarate transaminase: A8C75_01130.
  Uroporphyrinogen I <=> Coproporphyrinogen I. Uroporphyrinogen I <=> Coproporphyrinogen I + 4 CO2 (R04972, EC 4.1.1.37). Catalysed by uroporphyrinogen decarboxylase: A8C75_02020.
  Heme <=> Heme O. Heme + H2O + trans,trans-Farnesyl diphosphate <=> Heme O + Diphosphate (R07411, EC 2.5.1.141). Catalysed by heme o synthase: A8C75_20900.
  Heme O <=> Heme A. Heme O + H2O + 2 Acceptor <=> Heme A + 2 Reduced acceptor (R07412, EC 1.17.99.9). Catalysed by heme a synthase: A8C75_20905.
  Heme <=> Biliverdin-IX-delta. Heme + 3 Reduced acceptor + 3 Oxygen <=> Biliverdin-IX-delta + CO + Fe2+ + 3 Acceptor + 3 H2O (R11816, EC 1.14.99.58). Catalysed by heme oxygenase (biliverdin-IX-beta and delta-forming): A8C75_16855.
  3-Phospho-D-glycerate <=> 3-Phospho-D-glyceroyl phosphate. ATP + 3-Phospho-D-glycerate <=> ADP + 3-Phospho-D-glyceroyl phosphate (R01512, EC 2.7.2.3). Catalysed by phosphoglycerate kinase: A8C75_01520.
  3-Phospho-D-glycerate <=> 3-Phosphonooxypyruvate. 3-Phospho-D-glycerate + NAD+ <=> 3-Phosphonooxypyruvate + NADH + H+ (R01513, EC 1.1.1.95). Catalysed by D-3-phosphoglycerate dehydrogenase / 2-oxoglutarate reductase: A8C75_01850, A8C75_12250, A8C75_19575.
  L-Serine <=> Pyruvate. L-Serine <=> Pyruvate + Ammonia (R00220, EC 4.3.1.17, 4.3.1.19). Catalysed by L-serine dehydratase: A8C75_03300, A8C75_14205; threonine dehydratase: A8C75_21780.
  L-Serine <=> O-Phospho-L-serine. O-Phospho-L-serine + H2O <=> L-Serine + Orthophosphate (R00582, EC 3.1.3.3). Catalysed by phosphoserine phosphatase: A8C75_19150; phosphoserine / homoserine phosphotransferase: A8C75_09200.
  O-Phospho-L-serine <=> 3-Phosphonooxypyruvate. O-Phospho-L-serine + 2-Oxoglutarate <=> 3-Phosphonooxypyruvate + L-Glutamate (R04173, EC 2.6.1.52). Catalysed by phosphoserine aminotransferase: A8C75_05000.
  L-Cystathionine <=> L-Homocysteine. L-Cystathionine + H2O <=> L-Homocysteine + Ammonia + Pyruvate (R01286, EC 4.4.1.13). Catalysed by cysteine-S-conjugate beta-lyase: A8C75_02770.
  L-Homocysteine <=> L-Methionine. 5-Methyltetrahydrofolate + L-Homocysteine <=> Tetrahydrofolate + L-Methionine (R00946, EC 2.1.1.13). Catalysed by 5-methyltetrahydrofolate--homocysteine methyltransferase: A8C75_12015.
  2-(2'-Methylthio)ethylmalic acid <=> 3-(2'-Methylthio)ethylmalic acid (R08620, EC 4.2.1.170). Catalysed by 3-isopropylmalate/(R)-2-methylmalate dehydratase large subunit: A8C75_12855, A8C75_19625.
  2-Oxo-5-methylthiopentanoic acid <=> Homomethionine. 2-Oxo-5-methylthiopentanoic acid + L-Amino acid <=> Homomethionine + 2-Oxo acid (R08622, EC 2.6.1.-). Catalysed by branched-chain amino acid aminotransferase: A8C75_01220.
  L-Homocysteine <=> L-Methionine. 5-Methyltetrahydropteroyltri-L-glutamate + L-Homocysteine <=> Tetrahydropteroyltri-L-glutamate + L-Methionine (R04405, EC 2.1.1.14). Catalysed by 5-methyltetrahydropteroyltriglutamate--homocysteine methyltransferase: A8C75_15145.
  D-Glycerate <=> 2-Phospho-D-glycerate. D-Glycerate + ATP <=> 2-Phospho-D-glycerate + ADP (R08572, EC 2.7.1.165). Catalysed by glycerate 2-kinase: A8C75_16245.
  2-Phospho-D-glycerate <=> Phosphoenolpyruvate. 2-Phospho-D-glycerate <=> Phosphoenolpyruvate + H2O (R00658, EC 4.2.1.11). Catalysed by enolase 1/2/3: A8C75_02980, A8C75_14580.
  2-Phospho-D-glycerate <=> 3-Phospho-D-glycerate (R01518, EC 5.4.2.11, 5.4.2.12). Catalysed by 2,3-bisphosphoglycerate-independent phosphoglycerate mutase: A8C75_20330; 2,3-bisphosphoglycerate-dependent phosphoglycerate mutase: A8C75_07290.
  Ammonia <=> L-Glutamine. L-Glutamine + H2O <=> L-Glutamate + Ammonia (R00256, EC 3.5.1.2, 6.3.5.5). Catalysed by glutaminase: A8C75_13515; carbamoyl-phosphate synthase large subunit: A8C75_22315; carbamoyl-phosphate synthase small subunit: A8C75_22320.
  L-Proline <=> (S)-1-Pyrroline-5-carboxylate. L-Proline + NAD+ <=> (S)-1-Pyrroline-5-carboxylate + NADH + H+ (R01248, EC 1.5.1.2). Catalysed by pyrroline-5-carboxylate reductase: A8C75_01395.
  L-Proline <=> (S)-1-Pyrroline-5-carboxylate. L-Proline + NADP+ <=> (S)-1-Pyrroline-5-carboxylate + NADPH + H+ (R01251, EC 1.5.1.2). Catalysed by pyrroline-5-carboxylate reductase: A8C75_01395.
  L-Proline <=> (S)-1-Pyrroline-5-carboxylate. L-Proline + Quinone <=> (S)-1-Pyrroline-5-carboxylate + Hydroquinone (R01253, EC 1.5.5.2). Catalysed by RHH-type transcriptional regulator, proline utilization regulon repressor / proline dehydrogenase / delta 1-pyrroline-5-carboxylate dehydrogenase: A8C75_02010.
  ATP + Glycerol <=> ADP + sn-Glycerol 3-phosphate (R00847, EC 2.7.1.30). Catalysed by glycerol kinase: A8C75_06990.
  Links D-Glyceraldehyde and D-Glycerate. D-Glyceraldehyde + NAD+ + H2O <=> D-Glycerate + NADH + H+ (R01752, EC 1.2.1.3). Catalysed by aldehyde dehydrogenase (NAD+): A8C75_00670, A8C75_11505, A8C75_18000.
  CDP-diacylglycerol <=> Phosphatidylserine. CDP-diacylglycerol + L-Serine <=> CMP + Phosphatidylserine (R01800, EC 2.7.8.8). Catalysed by CDP-diacylglycerol---serine O-phosphatidyltransferase: A8C75_20960.
  Phosphatidylserine <=> Phosphatidylethanolamine. Phosphatidylserine <=> Phosphatidylethanolamine + CO2 (R02055, EC 4.1.1.65). Catalysed by phosphatidylserine decarboxylase: A8C75_17540.
  Phosphatidate <=> CDP-diacylglycerol. CTP + Phosphatidate <=> Diphosphate + CDP-diacylglycerol (R01799, EC 2.7.7.41). Catalysed by phosphatidate cytidylyltransferase: A8C75_02915.
  Phosphatidate <=> 1-Acyl-sn-glycerol 3-phosphate. Phosphatidate + CoA <=> 1-Acyl-sn-glycerol 3-phosphate + Acyl-CoA (R02241, EC 2.3.1.51). Catalysed by 1-acyl-sn-glycerol-3-phosphate acyltransferase: A8C75_21095.
  1,2-Diacyl-sn-glycerol <=> Phosphatidate. ATP + 1,2-Diacyl-sn-glycerol <=> ADP + Phosphatidate (R02240, EC 2.7.1.107). Catalysed by diacylglycerol kinase (ATP): A8C75_07235.
  ADP <=> ATP. ATP + NDP <=> ADP + Nucleoside triphosphate (R00331, EC 2.7.4.6). Catalysed by nucleoside-diphosphate kinase: A8C75_17450.
